Lysine biosynthesis in an organism or community that the file does not name
Subsystem of SRR9220580.asm1 (Gibbons-Lab/2021_microbiome_course_data), a genome-scale metabolic model of an organism or community that the file does not name. It holds 7 reactions and 5 genes.
The model file names no subsystems; reactions are grouped by the subsystem or pathway that their identifiers have in BiGG, VMH, KEGG or MetaCyc, so a group may be only a fragment of its pathway.

1. Dihydrodipicolinate reductase (NADH) reversible, EC 1.3.1.26
   2,3-Dihydrodipicolinate + H+ + Nicotinamide adenine dinucleotide - reduced → Nicotinamide adenine dinucleotide + 2,3,4,5-Tetrahydrodipicolinate  (cytosol)
   Genes: k141_360_158
   MetaNetX MNXR134417

2. L-2,3,4,5-tetrahydrodipicolinate N2-acetyltransferase, EC 2.3.1.-, 2.3.1.89
   Acetyl-CoA + H2O + 2,3,4,5-Tetrahydrodipicolinate ⇌ Coenzyme A + N-Acetyl-L-2-amino-6-oxopimelate  (cytosol)
   Genes: k141_273_147
   Rhea 13085, 13086; KEGG R04364; MetaNetX MNXR95864

3. E N-acetyl-L,L-diaminopimelate aminotransferase, EC 2.6.1.-
   L-Glutamate + N-Acetyl-L-2-amino-6-oxopimelate ⇌ 2-Oxoglutarate + N6-Acetyl-LL-2,6-diaminoheptanedioate  (cytosol)
   Genes: k141_307_163
   Rhea 25315, 25316; KEGG R04467; MetaNetX MNXR95434

4. AACT
   Acetyl-CoA + 2-Oxoglutarate + H2O + 2 H+ ⇌ Coenzyme A + 2 Hydroxybutane 1 2 4 tricarboxylate C7H7O7  (cytosol)
   Genes: k141_360_115

5. HCITI
   2 Hydroxybutane 1 2 4 tricarboxylate C7H7O7 ⇌ Homoisocitrate C7H7O7  (cytosol)

6. HICITD
   Homoisocitrate C7H7O7 + Nicotinamide adenine dinucleotide ⇌ 2 Oxoadipate + CO2 + 3 H+ + Nicotinamide adenine dinucleotide - reduced  (cytosol)
   Genes: k141_360_115

7. N-acetyl-L,L-diaminopimelate deacetylase, EC 3.5.1.47
   H2O + N6-Acetyl-LL-2,6-diaminoheptanedioate ⇌ LL-2,6-Diaminoheptanedioate + Acetate  (cytosol)
   Genes: k141_26_126
   Rhea 20405, 20406; KEGG R02733; MetaNetX MNXR97140